Cardiolipin Biosynthesis CL(20:4(5Z,8Z,11Z,14Z)/14:0/18:4(6Z,9Z,12Z,15Z)/20:5(5Z,8Z,11Z,14Z,17Z)) (SMP0672446)

Organism: Rattus norvegicus
Category: Metabolite Pathway / Metabolic

Description:
Cardiolipin (CL) is an important component of the inner mitochondrial membrane where it constitutes about 20% of the total lipid composition. It is essential for the optimal function of numerous enzymes that are involved in mitochondrial energy metabolism (Wikipedia). Cardiolipin biosynthesis occurs mainly in the mitochondria, but there also exists an alternative synthesis route for CDP-diacylglycerol that takes place in the endoplasmic reticulum. This second route may supplement this pathway. All membrane-localized enzymes are coloured dark green in the image. First, dihydroxyacetone phosphate (or glycerone phosphate) from glycolysis is used by the cytosolic enzyme glycerol-3-phosphate dehydrogenase [NAD(+)] to synthesize sn-glycerol 3-phosphate. Second, the mitochondrial outer membrane enzyme glycerol-3-phosphate acyltransferase esterifies an acyl-group to the sn-1 position of sn-glycerol 3-phosphate to form 1-acyl-sn-glycerol 3-phosphate (lysophosphatidic acid or LPA). Third, the enzyme 1-acyl-sn-glycerol-3-phosphate acyltransferase converts LPA into phosphatidic acid (PA or 1,2-diacyl-sn-glycerol 3-phosphate) by esterifying an acyl-group to the sn-2 position of the glycerol backbone. PA is then transferred to the inner mitochondrial membrane to continue cardiolipin synthesis. Fourth, magnesium-dependent phosphatidate cytidylyltransferase catalyzes the conversion of PA into CDP-diacylglycerol. Fifth, CDP-diacylglycerol--glycerol-3-phosphate 3-phosphatidyltransferase synthesizes phosphatidylglycerophosphate (PGP). Sixth, phosphatidylglycerophosphatase and protein-tyrosine phosphatase dephosphorylates PGP to form phosphatidylglycerol (PG). Last, cardiolipin synthase catalyzes the synthesis of cardiolipin by transferring a phosphatidyl group from a second CDP-diacylglycerol to PG. It requires a divalent metal cation cofactor.

References:
PMID 15057822, PMID 22673903, PMID 15489334, PMID 15632090